One subsystem of AH_model (Danielmoraisg/Master-degree), a genome-scale metabolic model of an organism or community that the file does not name: 22 reactions and 11 genes.

reaction | equation | compartment | EC | gene rule | PMID
R04880 C3 (3,4-Dihydroxyphenylethyleneglycol+NAD+<=>3,4-Dihydroxymandelaldehyde+NADH+H+) | C00003_NAD+ + C05576_3,4-Dihydroxyphenylethyleneglycol <=> C05577_3,4-Dihydroxymandelaldehyde + C00004_NADH + C00080_H+ | cytoplasmic | 1.1.1.1 | ADH1_KLLA0F21010g or ADH2_KLLA0F18260g or ADH3_KLLA0B09064g or ADH4_KLLA0F13530g or ADH4_KLULA_KLLA0C19382g or ADH_KLULA_KLLA0B00451g or SFA1A_KLULA_KLLA0D12342g or SFA1B_KLULA_KLLA0D19929g | -
R04891 C3 (3-Methoxy-4-hydroxyphenylglycolaldehyde+NAD++H2O<=>3-Methoxy-4-hydroxymandelate+NADH+H+) | C00001 + C00003_NAD+ + C05583_3-Methoxy-4-hydroxyphenylglycolaldehyde <=> C05584_3-Methoxy-4-hydroxymandelate + C00004_NADH + C00080_H+ | cytoplasmic | 1.2.1.5 | ALD4_KLULA_KLLA0F00440g or ALD5_KLULA_KLLA0C07777g | -
R04888 C3 (3-Methoxy-4-hydroxyphenylacetaldehyde+NAD++H2O<=>Homovanillate+NADH+H+) | C05581_3-Methoxy-4-hydroxyphenylacetaldehyde + C00001 + C00003_NAD+ <=> C00004_NADH + C05582_Homovanillate + C00080_H+ | cytoplasmic | 1.2.1.5 | ALD4_KLULA_KLLA0F00440g or ALD5_KLULA_KLLA0C07777g | -
R04882 C3 (3,4-Dihydroxymandelaldehyde+NAD++H2O<=>3,4-Dihydroxymandelate+NADH+H+) | C00001 + C00003_NAD+ + C05577_3,4-Dihydroxymandelaldehyde <=> C00004_NADH + C05580_3,4-Dihydroxymandelate + C00080_H+ | cytoplasmic | 1.2.1.5 | ALD4_KLULA_KLLA0F00440g or ALD5_KLULA_KLLA0C07777g | -
R02695 C3 (4-Hydroxyphenylacetaldehyde+NAD++H2O<=>4-Hydroxyphenylacetate+NADH+H+) | C00001 + C00003_NAD+ + C03765_4-Hydroxyphenylacetaldehyde <=> C00004_NADH + C00642_4-Hydroxyphenylacetate + C00080_H+ | cytoplasmic | 1.2.1.29, 1.2.1.5, 1.2.1.53 | ALD4_KLULA_KLLA0F00440g or ALD5_KLULA_KLLA0C07777g | -
R03300 C3 (3,4-Dihydroxyphenylacetaldehyde+NAD++H2O<=>3,4-Dihydroxyphenylacetate+NADH+H+) | C00001 + C04043_3,4-Dihydroxyphenylacetaldehyde + C00003_NAD+ <=> C01161_3,4-Dihydroxyphenylacetate + C00004_NADH + C00080_H+ | cytoplasmic | 1.2.1.29, 1.2.1.5 | ALD4_KLULA_KLLA0F00440g or ALD5_KLULA_KLLA0C07777g | -
R04892 C3 (3-Methoxy-4-hydroxyphenylglycolaldehyde+NADP++H2O<=>3-Methoxy-4-hydroxymandelate+NADPH+H+) | C00001 + C05583_3-Methoxy-4-hydroxyphenylglycolaldehyde + C00006_NADP+ <=> C05584_3-Methoxy-4-hydroxymandelate + C00005_NADPH + C00080_H+ | cytoplasmic | 1.2.1.5 | ALD4_KLULA_KLLA0F00440g or ALD5_KLULA_KLLA0C07777g | -
R04883 C3 (3,4-Dihydroxymandelaldehyde+NADP++H2O<=>3,4-Dihydroxymandelate+NADPH+H+) | C00001 + C00006_NADP+ + C05577_3,4-Dihydroxymandelaldehyde <=> C05580_3,4-Dihydroxymandelate + C00005_NADPH + C00080_H+ | cytoplasmic | 1.2.1.5 | ALD4_KLULA_KLLA0F00440g or ALD5_KLULA_KLLA0C07777g | -
R03302 C3 (3,4-Dihydroxyphenylacetaldehyde+NADP++H2O<=>3,4-Dihydroxyphenylacetate+NADPH+H+) | C00001 + C04043_3,4-Dihydroxyphenylacetaldehyde + C00006_NADP+ <=> C01161_3,4-Dihydroxyphenylacetate + C00005_NADPH + C00080_H+ | cytoplasmic | 1.2.1.5 | ALD4_KLULA_KLLA0F00440g or ALD5_KLULA_KLLA0C07777g | -
R02697 C3 (4-Hydroxyphenylacetaldehyde+NADP++H2O<=>4-Hydroxyphenylacetate+NADPH+H+) | C00001 + C03765_4-Hydroxyphenylacetaldehyde + C00006_NADP+ <=> C00642_4-Hydroxyphenylacetate + C00005_NADPH + C00080_H+ | cytoplasmic | 1.2.1.5 | ALD4_KLULA_KLLA0F00440g or ALD5_KLULA_KLLA0C07777g | -
R04889 C3 (3-Methoxy-4-hydroxyphenylacetaldehyde+NADP++H2O<=>Homovanillate+NADPH+H+) | C05581_3-Methoxy-4-hydroxyphenylacetaldehyde + C00001 + C00006_NADP+ <=> C05582_Homovanillate + C00005_NADPH + C00080_H+ | cytoplasmic | 1.2.1.5 | ALD4_KLULA_KLLA0F00440g or ALD5_KLULA_KLLA0C07777g | -
R04892 C4 (3-Methoxy-4-hydroxyphenylglycolaldehyde+NADP++H2O<=>3-Methoxy-4-hydroxymandelate+NADPH+H+) | C00001 + C05583_3-Methoxy-4-hydroxyphenylglycolaldehyde + C00006_NADP+ <=> C05584_3-Methoxy-4-hydroxymandelate + C00005_NADPH + C00080_H+ | mitochondrial | 1.2.1.5 | ALD4_KLULA_KLLA0F00440g or ALD5_KLULA_KLLA0C07777g | -
R04891 C4 (3-Methoxy-4-hydroxyphenylglycolaldehyde+NAD++H2O<=>3-Methoxy-4-hydroxymandelate+NADH+H+) | C00001 + C00003_NAD+ + C05583_3-Methoxy-4-hydroxyphenylglycolaldehyde <=> C05584_3-Methoxy-4-hydroxymandelate + C00004_NADH + C00080_H+ | mitochondrial | 1.2.1.5 | ALD4_KLULA_KLLA0F00440g or ALD5_KLULA_KLLA0C07777g | -
R03300 C4 (3,4-Dihydroxyphenylacetaldehyde+NAD++H2O<=>3,4-Dihydroxyphenylacetate+NADH+H+) | C00001 + C04043_3,4-Dihydroxyphenylacetaldehyde + C00003_NAD+ <=> C01161_3,4-Dihydroxyphenylacetate + C00004_NADH + C00080_H+ | mitochondrial | 1.2.1.5 | ALD4_KLULA_KLLA0F00440g or ALD5_KLULA_KLLA0C07777g | -
R02695 C4 (4-Hydroxyphenylacetaldehyde+NAD++H2O<=>4-Hydroxyphenylacetate+NADH+H+) | C00001 + C00003_NAD+ + C03765_4-Hydroxyphenylacetaldehyde <=> C00004_NADH + C00642_4-Hydroxyphenylacetate + C00080_H+ | mitochondrial | 1.2.1.5 | ALD4_KLULA_KLLA0F00440g or ALD5_KLULA_KLLA0C07777g | -
R04888 C4 (3-Methoxy-4-hydroxyphenylacetaldehyde+NAD++H2O<=>Homovanillate+NADH+H+) | C05581_3-Methoxy-4-hydroxyphenylacetaldehyde + C00001 + C00003_NAD+ <=> C00004_NADH + C05582_Homovanillate + C00080_H+ | mitochondrial | 1.2.1.5 | ALD4_KLULA_KLLA0F00440g or ALD5_KLULA_KLLA0C07777g | -
R04882 C4 (3,4-Dihydroxymandelaldehyde+NAD++H2O<=>3,4-Dihydroxymandelate+NADH+H+) | C00001 + C00003_NAD+ + C05577_3,4-Dihydroxymandelaldehyde <=> C00004_NADH + C05580_3,4-Dihydroxymandelate + C00080_H+ | mitochondrial | 1.2.1.5 | ALD4_KLULA_KLLA0F00440g or ALD5_KLULA_KLLA0C07777g | -
R04304 C4 (4-Hydroxyphenylethanol+NAD+<=>4-Hydroxyphenylacetaldehyde+NADH+H+) | C00003_NAD+ + C06044_4-Hydroxyphenylethanol <=> C00004_NADH + C00080_H+ + C03765_4-Hydroxyphenylacetaldehyde | mitochondrial | 1.1.1.90 | YP088_KLULA_KLLA0F19360g | -
R04883 C4 (3,4-Dihydroxymandelaldehyde+NADP++H2O<=>3,4-Dihydroxymandelate+NADPH+H+) | C00001 + C00006_NADP+ + C05577_3,4-Dihydroxymandelaldehyde <=> C05580_3,4-Dihydroxymandelate + C00005_NADPH + C00080_H+ | mitochondrial | 1.2.1.5 | ALD4_KLULA_KLLA0F00440g or ALD5_KLULA_KLLA0C07777g | -
R03302 C4 (3,4-Dihydroxyphenylacetaldehyde+NADP++H2O<=>3,4-Dihydroxyphenylacetate+NADPH+H+) | C00001 + C04043_3,4-Dihydroxyphenylacetaldehyde + C00006_NADP+ <=> C01161_3,4-Dihydroxyphenylacetate + C00005_NADPH + C00080_H+ | mitochondrial | 1.2.1.5 | ALD4_KLULA_KLLA0F00440g or ALD5_KLULA_KLLA0C07777g | -
R02697 C4 (4-Hydroxyphenylacetaldehyde+NADP++H2O<=>4-Hydroxyphenylacetate+NADPH+H+) | C00001 + C03765_4-Hydroxyphenylacetaldehyde + C00006_NADP+ <=> C00642_4-Hydroxyphenylacetate + C00005_NADPH + C00080_H+ | mitochondrial | 1.2.1.5 | ALD4_KLULA_KLLA0F00440g or ALD5_KLULA_KLLA0C07777g | -
R04889 C4 (3-Methoxy-4-hydroxyphenylacetaldehyde+NADP++H2O<=>Homovanillate+NADPH+H+) | C05581_3-Methoxy-4-hydroxyphenylacetaldehyde + C00001 + C00006_NADP+ <=> C05582_Homovanillate + C00005_NADPH + C00080_H+ | mitochondrial | 1.2.1.5 | ALD4_KLULA_KLLA0F00440g or ALD5_KLULA_KLLA0C07777g | -

Genes: ADH1_KLLA0F21010g, ADH2_KLLA0F18260g, ADH3_KLLA0B09064g, ADH4_KLLA0F13530g, ADH4_KLULA_KLLA0C19382g, ADH_KLULA_KLLA0B00451g, SFA1A_KLULA_KLLA0D12342g, SFA1B_KLULA_KLLA0D19929g, ALD4_KLULA_KLLA0F00440g, ALD5_KLULA_KLLA0C07777g, YP088_KLULA_KLLA0F19360g

Subsystem: Tyrosine metabolism